A KEGG organism pathway
Organism: Microbulbifer sp. A4B17 (Prokaryotes > Bacteria > other Gammaproteobacteria > Microbulbifer)
Derived from the reference map by orthology, which does not show that the pathway is active here.

Reaction sequence 1
1) Acetyl-CoA + Oxaloacetate <=> Citrate. Citrate + CoA <=> Acetyl-CoA + H2O + Oxaloacetate (R00351, EC 2.3.3.1, 2.3.3.5). Catalysed by citrate synthase: gltA (BTJ40_16745); 2-methylcitrate synthase: BTJ40_12490.
2) Citrate <=> Isocitrate. Citrate <=> cis-Aconitate + H2O (R01325, EC 4.2.1.3). Catalysed by aconitate hydratase 2 / 2-methylisocitrate dehydratase: acnB (BTJ40_14400); aconitate hydratase A / 2-methylisocitrate dehydratase: BTJ40_05255. Then: Isocitrate <=> cis-Aconitate + H2O (R01900, EC 4.2.1.3). Catalysed by aconitate hydratase 2 / 2-methylisocitrate dehydratase: acnB; aconitate hydratase A / 2-methylisocitrate dehydratase: BTJ40_05255. Alternatively: Citrate <=> Isocitrate (R01324, EC 4.2.1.3). Catalysed by aconitate hydratase 2 / 2-methylisocitrate dehydratase: acnB; aconitate hydratase A / 2-methylisocitrate dehydratase: BTJ40_05255.
3) Isocitrate => 2-Oxoglutarate. Isocitrate + NADP+ <=> Oxalosuccinate + NADPH + H+ (R01899, EC 1.1.1.42). Catalysed by isocitrate dehydrogenase: BTJ40_10090. Then: Oxalosuccinate <=> 2-Oxoglutarate + CO2 (R00268, EC 1.1.1.42). Catalysed by isocitrate dehydrogenase: BTJ40_10090. Alternatively: Isocitrate + NADP+ <=> 2-Oxoglutarate + CO2 + NADPH + H+ (R00267, EC 1.1.1.42). Catalysed by isocitrate dehydrogenase: BTJ40_10090.
4) 2-Oxoglutarate + Enzyme N6-(lipoyl)lysine => [Dihydrolipoyllysine-residue succinyltransferase] S-succinyldihydrolipoyllysine. 2-Oxoglutarate + Thiamin diphosphate <=> 3-Carboxy-1-hydroxypropyl-ThPP + CO2 (R00621, EC 1.2.4.2). Catalysed by 2-oxoglutarate dehydrogenase E1 component: BTJ40_16720. Then: 3-Carboxy-1-hydroxypropyl-ThPP + Enzyme N6-(lipoyl)lysine <=> [Dihydrolipoyllysine-residue succinyltransferase] S-succinyldihydrolipoyllysine + Thiamin diphosphate (R03316, EC 1.2.4.2). Catalysed by 2-oxoglutarate dehydrogenase E1 component: BTJ40_16720. Alternatively: 2-Oxoglutarate + Enzyme N6-(lipoyl)lysine <=> [Dihydrolipoyllysine-residue succinyltransferase] S-succinyldihydrolipoyllysine + CO2 (R01700, EC 1.2.4.2). Catalysed by 2-oxoglutarate dehydrogenase E1 component: BTJ40_16720.
5) [Dihydrolipoyllysine-residue succinyltransferase] S-succinyldihydrolipoyllysine <=> Succinyl-CoA + Enzyme N6-(dihydrolipoyl)lysine. Succinyl-CoA + Enzyme N6-(dihydrolipoyl)lysine <=> CoA + [Dihydrolipoyllysine-residue succinyltransferase] S-succinyldihydrolipoyllysine (R02570, EC 2.3.1.61). Catalysed by 2-oxoglutarate dehydrogenase E2 component (dihydrolipoamide succinyltransferase): BTJ40_16715.
6) Enzyme N6-(dihydrolipoyl)lysine <=> Enzyme N6-(lipoyl)lysine. Enzyme N6-(dihydrolipoyl)lysine + NAD+ <=> Enzyme N6-(lipoyl)lysine + NADH + H+ (R07618, EC 1.8.1.4). Catalysed by dihydrolipoyl dehydrogenase: lpdA (BTJ40_16710).
7) Succinyl-CoA <=> Succinate. ATP + Succinate + CoA <=> ADP + Orthophosphate + Succinyl-CoA (R00405, EC 6.2.1.5). Catalysed by succinyl-CoA synthetase alpha subunit: BTJ40_16700; succinyl-CoA synthetase beta subunit: BTJ40_16705.
8) Succinate <=> Fumarate. Quinone + Succinate <=> Hydroquinone + Fumarate (R02164, EC 1.3.5.1). Catalysed by succinate dehydrogenase flavoprotein subunit: BTJ40_16730; succinate dehydrogenase iron-sulfur subunit: sdhB (BTJ40_16725); succinate dehydrogenase cytochrome b subunit: sdhC (BTJ40_16740); succinate dehydrogenase membrane anchor subunit: sdhD (BTJ40_16735).
9) Fumarate <=> (S)-Malate. (S)-Malate <=> Fumarate + H2O (R01082, EC 4.2.1.2). Catalysed by fumarate hydratase, class I: BTJ40_05990; fumarate hydratase, class II: aspA (BTJ40_08250).
10) (S)-Malate <=> Oxaloacetate. (S)-Malate + NAD+ <=> Oxaloacetate + NADH + H+ (R00342, EC 1.1.1.37). Catalysed by malate dehydrogenase: BTJ40_13305.

Reaction sequence 2
1) Pyruvate + Thiamin diphosphate => 2-(alpha-Hydroxyethyl)thiamine diphosphate. Pyruvate + Thiamin diphosphate <=> 2-(alpha-Hydroxyethyl)thiamine diphosphate + CO2 (R00014, EC 1.2.4.1). Catalysed by pyruvate dehydrogenase E1 component: aceE (BTJ40_03800).
2) 2-(alpha-Hydroxyethyl)thiamine diphosphate + Enzyme N6-(lipoyl)lysine <=> [Dihydrolipoyllysine-residue acetyltransferase] S-acetyldihydrolipoyllysine + Thiamin diphosphate (R03270, EC 1.2.4.1). Catalysed by pyruvate dehydrogenase E1 component: aceE.
3) [Dihydrolipoyllysine-residue acetyltransferase] S-acetyldihydrolipoyllysine <=> Acetyl-CoA + Enzyme N6-(dihydrolipoyl)lysine. Acetyl-CoA + Enzyme N6-(dihydrolipoyl)lysine <=> CoA + [Dihydrolipoyllysine-residue acetyltransferase] S-acetyldihydrolipoyllysine (R02569, EC 2.3.1.12). Catalysed by pyruvate dehydrogenase E2 component (dihydrolipoyllysine-residue acetyltransferase): aceF (BTJ40_03805).
* Alternative to steps 1-3: Pyruvate => Acetyl-CoA. Pyruvate + CoA + NAD+ <=> Acetyl-CoA + CO2 + NADH + H+ (R00209, EC 1.2.1.104). Catalysed by pyruvate dehydrogenase E1 component: aceE; dihydrolipoyl dehydrogenase: lpdA; pyruvate dehydrogenase E2 component (dihydrolipoyllysine-residue acetyltransferase): aceF.
4) Enzyme N6-(dihydrolipoyl)lysine <=> Enzyme N6-(lipoyl)lysine. Reaction R07618 (lpdA), as in step 6 of reaction sequence 1.

Further reactions
* Oxaloacetate => Phosphoenolpyruvate. ATP + Oxaloacetate <=> ADP + Phosphoenolpyruvate + CO2 (R00341, EC 4.1.1.49). Catalysed by phosphoenolpyruvate carboxykinase (ATP): BTJ40_20830.

Name of this pathway: Citrate cycle (TCA cycle) - Microbulbifer sp. A4B17
KEGG pathway mii00020
Class: Metabolism > Carbohydrate metabolism

The citrate cycle (TCA cycle, Krebs cycle) is an important aerobic pathway for the final steps of the oxidation of carbohydrates and fatty acids. The cycle starts with acetyl-CoA, the activated form of acetate, derived from glycolysis and pyruvate oxidation for carbohydrates and from beta oxidation of fatty acids. The two-carbon acetyl group in acetyl-CoA is transferred to the four-carbon compound of oxaloacetate to form the six-carbon compound of citrate. In a series of reactions two carbons in citrate are oxidized to CO2 and the reaction pathway supplies NADH for use in the oxidative phosphorylation and other metabolic processes. The pathway also supplies important precursor metabolites including 2-oxoglutarate. At the end of the cycle the remaining four-carbon part is transformed back to oxaloacetate. According to the genome sequence data, many organisms seem to lack genes for the full cycle, but contain genes for specific segments.

Modules complete in this genome
* Citrate cycle, first carbon oxidation, oxaloacetate => 2-oxoglutarate (M00010)
* Citrate cycle, second carbon oxidation, 2-oxoglutarate => oxaloacetate (M00011)
* Citrate cycle (TCA cycle, Krebs cycle) (M00009)
* Pyruvate oxidation, pyruvate => acetyl-CoA (M00307)
* Methylcitrate cycle (M00982)
